# Biosynthesis of nucleotide sugars - Mucilaginibacter celer
KEGG pathway muh01250
Organism: Mucilaginibacter celer (Prokaryotes > Bacteria > Bacteroidota > Mucilaginibacter)
Genes are placed on KEGG's reference pathway by orthology. The organism may not use every step.
Class: Pathway map

CMP-KDO biosynthesis, ribulose-5P => CMP-KDO (module M00063, complete in this genome)
Step 1: D-Ribulose 5-phosphate => D-Arabinose 5-phosphate. D-Arabinose 5-phosphate <=> D-Ribulose 5-phosphate (R01530, EC 5.3.1.13). Catalysed by arabinose-5-phosphate isomerase: HYN43_009750.
Step 2: D-Arabinose 5-phosphate => 3-Deoxy-D-manno-octulosonate 8-phosphate. 3-Deoxy-D-manno-octulosonate 8-phosphate + Orthophosphate <=> Phosphoenolpyruvate + D-Arabinose 5-phosphate + H2O (R03254, EC 2.5.1.55). Catalysed by 2-dehydro-3-deoxyphosphooctonate aldolase (KDO 8-P synthase): HYN43_009755.
Step 3: 3-Deoxy-D-manno-octulosonate 8-phosphate => 3-Deoxy-D-manno-octulosonate. 3-Deoxy-D-manno-octulosonate 8-phosphate + H2O <=> 3-Deoxy-D-manno-octulosonate + Orthophosphate (R03350, EC 3.1.3.45). Catalysed by 3-deoxy-D-manno-octulosonate 8-phosphate phosphatase (KDO 8-P phosphatase): HYN43_013905.
Step 4: 3-Deoxy-D-manno-octulosonate => CMP-3-deoxy-D-manno-octulosonate. CTP + 3-Deoxy-D-manno-octulosonate <=> Diphosphate + CMP-3-deoxy-D-manno-octulosonate (R03351, EC 2.7.7.38). Catalysed by 3-deoxy-manno-octulosonate cytidylyltransferase (CMP-KDO synthetase): kdsB (HYN43_005215).

dTDP-L-Rha biosynthesis, Glc-1P => dTDP-L-Rha (module M00793, complete in this genome)
Step 1: D-Glucose 1-phosphate => dTDP-glucose. dTTP + D-Glucose 1-phosphate <=> Diphosphate + dTDP-glucose (R02328, EC 2.7.7.24). Catalysed by glucose-1-phosphate thymidylyltransferase: rfbA (HYN43_018085).
Step 2: dTDP-glucose => dTDP-4-oxo-6-deoxy-D-glucose. dTDP-glucose <=> dTDP-4-oxo-6-deoxy-D-glucose + H2O (R06513, EC 4.2.1.46). Catalysed by dTDP-glucose 4,6-dehydratase: HYN43_008025, HYN43_030015, rfbB (HYN43_030025).
Step 3: dTDP-4-oxo-6-deoxy-D-glucose <=> dTDP-4-dehydro-beta-L-rhamnose (R06514, EC 5.1.3.13). Catalysed by dTDP-4-dehydrorhamnose 3,5-epimerase: rfbC (HYN43_018105).
Step 4: dTDP-4-dehydro-beta-L-rhamnose => dTDP-L-rhamnose. dTDP-L-rhamnose + NADP+ <=> dTDP-4-dehydro-beta-L-rhamnose + NADPH + H+ (R02777, EC 1.1.1.133). Catalysed by dTDP-4-dehydrorhamnose reductase: rfbD (HYN43_018100).

UDP-GalNAcA biosynthesis, UDP-GlcNAc => UDP-GalNAcA (module M01036, complete in this genome)
Step 1: UDP-N-acetyl-alpha-D-glucosamine => UDP-N-acetyl-2-amino-2-deoxy-D-glucuronate. UDP-N-acetyl-alpha-D-glucosamine + 2 NAD+ + H2O <=> UDP-N-acetyl-2-amino-2-deoxy-D-glucuronate + 2 NADH + 2 H+ (R00421, EC 1.1.1.136). Catalysed by UDP-N-acetyl-D-glucosamine/UDP-N-acetyl-D-galactosamine dehydrogenase: HYN43_009745, HYN43_025470.
Step 2: UDP-N-acetyl-2-amino-2-deoxy-D-glucuronate <=> UDP-N-acetyl-D-galactosaminuronic acid (R08706, EC 5.1.3.45). Catalysed by UDP-N-acetylglucosamine/UDP-N-acetyl-alpha-D-glucosaminouronate 4-epimerase: HYN43_025475.
Step 3: From the substrate of step 1: UDP-N-acetyl-alpha-D-glucosamine <=> UDP-N-acetyl-D-galactosamine (R00418, EC 5.1.3.7). Catalysed by UDP-N-acetylglucosamine/UDP-N-acetyl-alpha-D-glucosaminouronate 4-epimerase: HYN43_025475.
Step 4: UDP-N-acetyl-D-galactosamine => UDP-N-acetyl-D-galactosaminuronic acid. UDP-N-acetyl-D-galactosamine + 2 NAD+ + H2O <=> UDP-N-acetyl-D-galactosaminuronic acid + 2 NADH + 2 H+ (R06894, EC 1.1.1.-). Catalysed by UDP-N-acetyl-D-glucosamine/UDP-N-acetyl-D-galactosamine dehydrogenase: HYN43_009745, HYN43_025470.

GDP-Man biosynthesis, Fru-6P => GDP-Man (module M01000, complete in this genome)
Step 1: D-Fructose 6-phosphate <=> D-Mannose 6-phosphate. D-Mannose 6-phosphate <=> D-Fructose 6-phosphate (R00772, EC 5.3.1.8). Catalysed by mannose-6-phosphate isomerase: HYN43_001295.
Step 2: D-Mannose 6-phosphate <=> D-Mannose 1-phosphate (R01818, EC 5.4.2.8). Catalysed by phosphomannomutase: glmM (HYN43_006835).
Step 3: D-Mannose 1-phosphate => GDP-mannose. GTP + D-Mannose 1-phosphate <=> Diphosphate + GDP-mannose (R00885, EC 2.7.7.13). Catalysed by mannose-1-phosphate guanylyltransferase: HYN43_012125.

UDP-Gal biosynthesis, Gal => UDP-Gal (module M00554, complete in this genome)
Step 1: alpha-D-Galactose => alpha-D-Galactose 1-phosphate. ATP + alpha-D-Galactose <=> ADP + alpha-D-Galactose 1-phosphate (R01092, EC 2.7.1.6). Catalysed by galactokinase: HYN43_013685.
Step 2: alpha-D-Galactose 1-phosphate => UDP-alpha-D-galactose. UDP-glucose + alpha-D-Galactose 1-phosphate <=> D-Glucose 1-phosphate + UDP-alpha-D-galactose (R00955, EC 2.7.7.12). Catalysed by UDPglucose--hexose-1-phosphate uridylyltransferase: HYN43_004840.

GDP-L-Fuc biosynthesis, GDP-Man => GDP-L-Fuc (module M01016, complete in this genome)
Step 1: GDP-mannose => GDP-4-dehydro-6-deoxy-D-mannose. GDP-mannose <=> GDP-4-dehydro-6-deoxy-D-mannose + H2O (R00888, EC 4.2.1.47). Catalysed by GDPmannose 4,6-dehydratase: gmd (HYN43_018115), gmd (HYN43_020255).
Step 2: GDP-4-dehydro-6-deoxy-D-mannose => GDP-L-fucose. GDP-L-fucose + NADP+ <=> GDP-4-dehydro-6-deoxy-D-mannose + NADPH + H+ (R05692, EC 1.1.1.271). Catalysed by GDP-L-fucose synthase: HYN43_018110.

UDP-MurNAc biosynthesis, Fru-6P => UDP-MurNAc (module M00995, partly present)
Step 1: D-Fructose 6-phosphate => D-Glucosamine 6-phosphate. L-Glutamine + D-Fructose 6-phosphate <=> L-Glutamate + D-Glucosamine 6-phosphate (R00768, EC 2.6.1.16). Catalysed by glutamine---fructose-6-phosphate transaminase (isomerizing): glmS (HYN43_021575).
Step 2: D-Glucosamine 6-phosphate => alpha-D-Glucosamine 1-phosphate. Reaction R02060. No gene is listed for this step.
Step 3: alpha-D-Glucosamine 1-phosphate => N-Acetyl-alpha-D-glucosamine 1-phosphate. Reaction R05332. No gene is listed for this step.
Step 4: N-Acetyl-alpha-D-glucosamine 1-phosphate => UDP-N-acetyl-alpha-D-glucosamine. Reaction R00416. No gene is listed for this step.
Step 5: UDP-N-acetyl-alpha-D-glucosamine => UDP-N-acetyl-3-(1-carboxyvinyl)-D-glucosamine. Phosphoenolpyruvate + UDP-N-acetyl-alpha-D-glucosamine <=> UDP-N-acetyl-3-(1-carboxyvinyl)-D-glucosamine + Orthophosphate (R00660, EC 2.5.1.7). Catalysed by UDP-N-acetylglucosamine 1-carboxyvinyltransferase: murA (HYN43_005425).
Step 6: UDP-N-acetyl-3-(1-carboxyvinyl)-D-glucosamine => UDP-N-acetylmuramate. UDP-N-acetylmuramate + NAD+ <=> UDP-N-acetyl-3-(1-carboxyvinyl)-D-glucosamine + NADH + H+ (R03191, EC 1.3.1.98). Catalysed by UDP-N-acetylmuramate dehydrogenase: HYN43_000195. Alternatively: UDP-N-acetylmuramate + NADP+ <=> UDP-N-acetyl-3-(1-carboxyvinyl)-D-glucosamine + NADPH + H+ (R03192, EC 1.3.1.98). Catalysed by UDP-N-acetylmuramate dehydrogenase: HYN43_000195.

CDP-Abe biosynthesis, Glc-1P => CDP-Abe (module M01030, partly present)
Step 1: D-Glucose 1-phosphate => CDP-glucose. CTP + D-Glucose 1-phosphate <=> Diphosphate + CDP-glucose (R00956, EC 2.7.7.33). Catalysed by glucose-1-phosphate cytidylyltransferase: rfbF (HYN43_018235).
Step 2: CDP-glucose => CDP-4-dehydro-6-deoxy-D-glucose. CDP-glucose <=> CDP-4-dehydro-6-deoxy-D-glucose + H2O (R02426, EC 4.2.1.45). Catalysed by CDP-glucose 4,6-dehydratase: rfbG (HYN43_018230).
Step 3: CDP-4-dehydro-6-deoxy-D-glucose => CDP-4-dehydro-3,6-dideoxy-D-glucose. CDP-4-dehydro-3,6-dideoxy-D-glucose + NAD+ + H2O <=> CDP-4-dehydro-6-deoxy-D-glucose + NADH + H+ (R03391, EC 1.17.1.1). Catalysed by CDP-4-dehydro-6-deoxyglucose reductase, E1: rfbH (HYN43_018225). Alternatively: CDP-4-dehydro-3,6-dideoxy-D-glucose + NADP+ + H2O <=> CDP-4-dehydro-6-deoxy-D-glucose + NADPH + H+ (R03392, EC 1.17.1.1). Catalysed by CDP-4-dehydro-6-deoxyglucose reductase, E1: rfbH.
Step 4: CDP-4-dehydro-3,6-dideoxy-D-glucose => CDP-abequose. Reaction R08711. No gene is listed for this step.

ADP-LDmanHep biosynthesis, sedoheptulose-7P => ADP-LDmanHep (module M00064, partly present)
Step 1: Sedoheptulose 7-phosphate <=> D-glycero-beta-D-manno-Heptose 7-phosphate (R05645, EC 5.3.1.28). Catalysed by D-sedoheptulose 7-phosphate isomerase: HYN43_005115, HYN43_008140, HYN43_018165.
Step 2: D-glycero-beta-D-manno-Heptose 7-phosphate => D-glycero-beta-D-manno-Heptose 1,7-bisphosphate. Reaction R05646. No gene is listed for this step.
Step 3: D-glycero-beta-D-manno-Heptose 1,7-bisphosphate => D-glycero-beta-D-manno-Heptose 1-phosphate. D-glycero-beta-D-manno-Heptose 1,7-bisphosphate + H2O <=> D-glycero-beta-D-manno-Heptose 1-phosphate + Orthophosphate (R05647, EC 3.1.3.82). Catalysed by D-glycero-D-manno-heptose 1,7-bisphosphate phosphatase: HYN43_013745.
Step 4: D-glycero-beta-D-manno-Heptose 1-phosphate => ADP-D-glycero-beta-D-manno-heptose. ATP + D-glycero-beta-D-manno-Heptose 1-phosphate <=> Diphosphate + ADP-D-glycero-beta-D-manno-heptose (R05644, EC 2.7.7.70). Catalysed by D-glycero-beta-D-manno-heptose 1-phosphate adenylyltransferase: rfaE2 (HYN43_005110), rfaE2 (HYN43_008145).
Step 5: ADP-D-glycero-beta-D-manno-heptose => ADP-L-glycero-beta-D-manno-heptose. Reaction R05176. No gene is listed for this step.

UDP-Glc biosynthesis, Glc => UDP-Glc (module M00549, partly present)
Step 1: alpha-D-Glucose => alpha-D-Glucose 6-phosphate. ATP + alpha-D-Glucose <=> ADP + alpha-D-Glucose 6-phosphate (R01786, EC 2.7.1.2). Catalysed by glucokinase: HYN43_010190, HYN43_011740, HYN43_025665. Alternatively: Polyphosphate + alpha-D-Glucose <=> Polyphosphate + alpha-D-Glucose 6-phosphate (R02189, EC 2.7.1.63). Catalysed by polyphosphate glucokinase: HYN43_025020.
Step 2: alpha-D-Glucose 6-phosphate => D-Glucose 1-phosphate. D-Glucose 1-phosphate <=> alpha-D-Glucose 6-phosphate (R00959, EC 5.4.2.2). Catalysed by phosphoglucomutase: HYN43_010435.
Step 3: D-Glucose 1-phosphate => UDP-glucose. Reaction R00289. No gene is listed for this step.

GDP-DDmanHep biosynthesis, sedoheptulose-7P => GDP-DDmanHep (module M01028, partly present)
Step 1: Sedoheptulose 7-phosphate <=> D-glycero-alpha-D-manno-Heptose 7-phosphate (R09769, EC 5.3.1.28). Catalysed by D-sedoheptulose 7-phosphate isomerase: HYN43_005115, HYN43_008140, HYN43_018165.
Step 2: D-glycero-alpha-D-manno-Heptose 7-phosphate => D-glycero-alpha-D-manno-Heptose 1,7-bisphosphate. Reaction R09770. No gene is listed for this step.
Step 3: D-glycero-alpha-D-manno-Heptose 1,7-bisphosphate => D-glycero-alpha-D-manno-Heptose 1-phosphate. D-glycero-alpha-D-manno-Heptose 1,7-bisphosphate + H2O <=> D-glycero-alpha-D-manno-Heptose 1-phosphate + Orthophosphate (R09771, EC 3.1.3.83). Catalysed by D-glycero-D-manno-heptose 1,7-bisphosphate phosphatase: HYN43_013745.
Step 4: D-glycero-alpha-D-manno-Heptose 1-phosphate => GDP-D-glycero-alpha-D-manno-heptose. Reaction R09772. No gene is listed for this step.

Further reactions
* 1,6-Anhydro-N-acetyl-beta-muramate => N-Acetylmuramic acid 6-phosphate. ATP + 1,6-Anhydro-N-acetyl-beta-muramate + H2O <=> ADP + N-Acetylmuramic acid 6-phosphate (R12755, EC 2.7.1.170). Catalysed by anhydro-N-acetylmuramic acid kinase: HYN43_021425.
* UDP-glucose => UDP-glucuronate. UDP-glucose + H2O + 2 NAD+ <=> UDP-glucuronate + 2 NADH + 2 H+ (R00286, EC 1.1.1.22). Catalysed by UDPglucose 6-dehydrogenase: HYN43_008125, HYN43_030010.
* myo-Inositol => D-Glucuronate. myo-Inositol + Oxygen <=> D-Glucuronate + H2O (R01184, EC 1.13.99.1). Catalysed by inositol oxygenase: HYN43_013095.
* UDP-glucose <=> UDP-alpha-D-galactose (R00291, EC 5.1.3.2). Catalysed by UDP-glucose 4-epimerase: HYN43_021605, galE (HYN43_030020).
* D-Glucose 1-phosphate => ADP-glucose. ATP + D-Glucose 1-phosphate <=> Diphosphate + ADP-glucose (R00948, EC 2.7.7.27). Catalysed by glucose-1-phosphate adenylyltransferase: HYN43_024800.
* alpha-D-Glucose 6-phosphate <=> D-Fructose 6-phosphate (R13199, EC 5.3.1.9). Catalysed by glucose-6-phosphate isomerase: HYN43_027265.
* D-Fructose => D-Fructose 6-phosphate. ATP + D-Fructose <=> ADP + D-Fructose 6-phosphate (R00760, EC 2.7.1.4). Catalysed by fructokinase: HYN43_008290, HYN43_027475.

Modules complete in this genome
* CMP-KDO biosynthesis, ribulose-5P => CMP-KDO (M00063)
* UDP-Gal biosynthesis, Gal => UDP-Gal (M00554)
* dTDP-L-Rha biosynthesis, Glc-1P => dTDP-L-Rha (M00793)
* GDP-L-Fuc biosynthesis, GDP-Man => GDP-L-Fuc (M01016)
* UDP-GalNAcA biosynthesis, UDP-GlcNAc => UDP-GalNAcA (M01036)
* GDP-Man biosynthesis, Fru-6P => GDP-Man (M01000)
